Alternate Carbon and Nitrogen source, Nucleotide Metabolism in Pseudomonas putida KT2440
Subsystem of m9-EX_glc_e7.44-EX_h2o2_e0.5-oxidative_stress_7minContext_Model (extrevaro/e-merlin), a genome-scale metabolic model of Pseudomonas putida KT2440. It holds 4 reactions and 5 genes.
The model file names no subsystems; reactions are grouped by the subsystem or pathway that their identifiers have in BiGG, VMH, KEGG or MetaCyc, so a group may be only a fragment of its pathway.

1. Allantoin racemase
   Allantoin (alltn__R_c) <=> Allantoin (alltn_c)  (cytosol)
   Genes: PP_4310

2. Hydroxyisourate hydrolase, EC 3.5.2.17
   H2O + 5-Hydroxyisourate <=> 5-Hydroxy-2-oxo-4-ureido-2,5-dihydro-1H-imidazole-5-carboxylate  (cytosol)
   Genes: PP_4285

3. 5-Hydroxy-2-oxo-4-ureido-2,5-dihydro-1H-imidazole-5-carboxylate decarboxylase, spontaneous
   H+ + 5-Hydroxy-2-oxo-4-ureido-2,5-dihydro-1H-imidazole-5-carboxylate => Allantoin + CO2  (cytosol)
   Genes: PP_4287

4. Beta ureidopropionase
   3-Ureidoisobutyrate + 2 H+ + H2O => L-3-Amino-isobutanoate + CO2 + Ammonium  (cytosol)
   Genes: PP_0614 or PP_4034

Genes: PP_4310, PP_4285, PP_4287, PP_0614, PP_4034